filtered-Reactions.tbl (DriesClose/Validation-PaRMMoSaHN): L-lysine biosynthesis IV
Organism: an organism or community that the file does not name
5 reactions and 4 genes.

1. Isocitrate:NAD+ oxidoreductase (decarboxylating) (rxn00505_c0), EC 1.1.1.87, 1.1.1.286
   NAD + Isocitrate -> CO2 + NADH + 2-Oxoglutarate  (cytosol)
   Genes: MAHDIM_03780 or MAHDIM_06870
   KEGG R00709; MetaNetX MNXR100782

2. L-2-Aminoadipate:2-oxoglutarate aminotransferase (rxn01423_c0), EC 2.6.1.39
   2-Oxoglutarate + L-2-Aminoadipate <-> L-Glutamate + 2-Oxoadipate  (cytosol)
   Genes: MAHDIM_00625 or MAHDIM_10410
   KEGG R01939; MetaNetX MNXR95160

3. (1R,2S)-1-hydroxybutane-1,2,4-tricarboxylate:NAD+ oxidoreductase (decarboxylating) (rxn01419_c0), EC 1.1.1.87, 1.1.1.286
   NAD + Homoisocitrate -> CO2 + NADH + 2-Oxoadipate  (cytosol)
   Genes: MAHDIM_03780 or MAHDIM_06870
   KEGG R01934; MetaNetX MNXR107239

4. Isocitrate:NAD+ oxidoreductase (decarboxylating) (rxn15056_c0), EC 1.1.1.87, 1.1.1.286
   NAD + D-threo-Isocitric acid -> CO2 + NADH + 2-Oxoglutarate  (cytosol)
   Genes: MAHDIM_03780 or MAHDIM_06870

5. Isocitrate:NAD+ oxidoreductase (decarboxylating) (rxn15057_c0), EC 1.1.1.87, 1.1.1.286
   NAD + D-erythro-Isocitric acid -> CO2 + NADH + 2-Oxoglutarate  (cytosol)
   Genes: MAHDIM_03780 or MAHDIM_06870

Genes: MAHDIM_03780, MAHDIM_06870, MAHDIM_00625, MAHDIM_10410